One subsystem of E_coli_ED1a (behzadk/ParaGEM), a genome-scale metabolic model of an organism or community that the file does not name: 12 reactions and 16 genes.
The model file names no subsystems; reactions are grouped by the subsystem or pathway that their identifiers have in BiGG, VMH, KEGG or MetaCyc, so a group may be only a fragment of its pathway.

1. S-adenosylhomocysteine nucleosidase, EC 3.2.2.9
   S-Adenosyl-L-homocysteine + H2O => Adenine + S-Ribosyl-L-homocysteine  (cytosol)
   Genes: CAR06386_1

2. S-ribosylhomocysteine cleavage enzyme, EC 4.4.1.21
   S-Ribosyl-L-homocysteine => 4,5-dihydroxy-2,3-pentanedione + L-Homocysteine  (cytosol)
   Genes: CAR09307_2

3. 4,5-dihydroxy-2,3-pentanedione cyclization (spontaneous)
   4,5-dihydroxy-2,3-pentanedione => (2R,4S)-2-methyl-2,4-dihydroxydihydrofuran-3-one  (cytosol)
   Genes: none (spontaneous)

4. (2R,4S)-2-methyl-2,3,3,4-tetrahydroxytetrahydrofuran synthesis (spontaneous)
   H2O + (2R,4S)-2-methyl-2,4-dihydroxydihydrofuran-3-one => (2R,4S)-2-methyl-2,3,3,4-tetrahydroxytetrahydrofuran  (cytosol)
   Genes: none (spontaneous)

5. Methionine synthase, EC 2.1.1.13
   5-Methyltetrahydrofolate + L-Homocysteine => H+ + L-Methionine + 5,6,7,8-Tetrahydrofolate  (cytosol)
   Genes: CAR10490_1 or CAR10686_1

6. Methionine adenosyltransferase, EC 2.5.1.6
   ATP + H2O + L-Methionine => S-Adenosyl-L-methionine + Phosphate + Diphosphate  (cytosol)
   Genes: CAR09479_1 or CAR09559_2

7. METS, EC 2.1.1.13
   5-Methyltetrahydrofolate + L-Homocysteine => L-Methionine + 5,6,7,8-Tetrahydrofolate  (cytosol)
   Genes: CAR10490_1 or CAR10686_1

8. Homoserine O-succinyltransferase, EC 2.3.1.46
   L-Homoserine + Succinyl-CoA => Coenzyme A + O-Succinyl-L-homoserine  (cytosol)
   Genes: CAR10825_2

9. O-succinylhomoserine lyase (L-cysteine), EC 2.5.1.48
   L-Cysteine + O-Succinyl-L-homoserine => L-Cystathionine + H+ + Succinate  (cytosol)
   Genes: CAR10749_2

10. Cystathionine b-lyase, EC 4.4.1.8
   L-Cystathionine + H2O => L-Homocysteine + Ammonium + Pyruvate  (cytosol)
   Genes: CAR08015_2 or CAR09285_1 or CAR09663_1

11. L-methionine-S-oxide reductase, EC 1.8.4.14
   L-Methionine Sulfoxide + Reduced thioredoxin => H2O + L-Methionine + Oxidized thioredoxin  (cytosol)
   Genes: (CAR09039_1 and CAR10225_1) or (CAR09039_1 and CAR11177_2) or (CAR10225_1 and CAR10446_1) or (CAR10446_1 and CAR11177_2)

12. L-methionine-R-sulfoxide reductase, EC 1.8.4.14
   L-methionine-R-sulfoxide + Reduced thioredoxin => H2O + L-Methionine + Oxidized thioredoxin  (cytosol)
   Genes: (CAR08175_2 and CAR09039_1) or (CAR08175_2 and CAR10446_1)

Subsystem: Methionine Metabolism